Thiamine metabolism in Lwoffella lincolnii
Subsystem of 90241.3 (emmamglass/ProbioticsAndWomensHealth), a genome-scale metabolic model of Lwoffella lincolnii. It holds 7 reactions and 6 genes.
The model file names no subsystems; reactions are grouped by the subsystem or pathway that their identifiers have in BiGG, VMH, KEGG or MetaCyc, so a group may be only a fragment of its pathway.
Gene identifiers with a prefix, such as prw:PsycPRwf_0828, appear to be sequence matches in KEGG and can belong to other species.

1. Hydroxymethylpyrimidine Kinase (Phosphorylating) (rxn28046_c), EC 2.7.1.49
   Toxopyrimidine + ATP <-> ADP + H+ + 4-Amino-5-phosphomethyl-2-methylpyrimidine  (cytosol)
   Genes: prw:PsycPRwf_0828

2. Hydroxymethylpyrimidine Phosphokinase (rxn28109_c), EC 2.7.4.7
   4-Amino-5-phosphomethyl-2-methylpyrimidine + ATP <-> ADP + 4-Amino-2-methyl-5-diphosphomethylpyrimidine  (cytosol)
   Genes: prw:PsycPRwf_0828

3. Tmp-Ppase (rxn29006_c), EC 2.5.1.3
   4-Methyl-5--2-phosphoethyl-thiazole + 4-Amino-2-methyl-5-diphosphomethylpyrimidine + H+ <-> Thiamine phosphate + PPi  (cytosol)
   Genes: ecan:CWI88_01225

4. Rxnqt-4191.D (rxn33098_c), EC 3.1.3.-, 3.1.3.100, 3.1.3.2
   H2O + Thiamine phosphate -> Thiamin + Phosphate + H+  (cytosol)
   Genes: psyy:DLE54_04070 or psuu:Psuf_007680

5. Thiamin Diphosphate Phosphohydrolase (rxn31790_c), EC 3.6.1.15
   H2O + TPP <-> Phosphate + H+ + Thiamine phosphate  (cytosol)
   Genes: psyy:DLE54_04070 or psuu:Psuf_007680

6. ATP:thiamin-phosphate phosphotransferase (rxn38718_c), EC 2.7.4.16
   ATP + Thiamine phosphate -> ADP + TPP  (cytosol)
   Genes: mcat:MC25239_01705

7. 1-Deoxy-D-Xylulose-5-Phosphate Synthase (rxn27845_c), EC 2.2.1.7
   Pyruvate + H+ + Glyceraldehyde3-phosphate -> CO2 + 1-deoxy-D-xylulose5-phosphate  (cytosol)
   Genes: mos:AXE82_04155